Nitrogen cycle - Planococcus glaciei
KEGG pathway pgq01310
Organism: Planococcus glaciei (Prokaryotes > Bacteria > Bacilli > Planococcus)
Projected from a reference pathway through KEGG orthologs, so not all of it need apply to this organism.
Class: Pathway map

Reactions
- Nitrate => Nitrite. Nitrite + Acceptor + H2O <=> Nitrate + Reduced acceptor (R00798, EC 1.7.99.-). Catalysed by nitrate reductase / nitrite oxidoreductase, beta subunit: narH (FK545_17160); nitrate reductase gamma subunit: narI (FK545_17170).
- Nitrate => Nitrite. Nitrate + Hydroquinone <=> Nitrite + Quinone + H2O (R09497, EC 1.7.5.1). Catalysed by nitrate reductase / nitrite oxidoreductase, beta subunit: narH; nitrate reductase gamma subunit: narI.
